Organism: Escherichia coli K-12
Category: Metabolite Pathway / Metabolic
Propagated by homology from SMP0641551

## Summary
Phospholipids are membrane components in E. coli. The major phospholipids of E. coli are phosphatidylethanolamine, phosphatidylglycerol, and cardiolipin. All phospholipids contain sn-glycerol-3-phosphate esterified with fatty acids at the sn-1 and sn-2 positions. The reaction starts from a glycerone phosphate (dihydroxyacetone phosphate) produced in glycolysis. The glycerone phosphate is transformed into an sn-glycerol 3-phosphate (glycerol 3 phosphate) by NADPH-driven glycerol-3-phosphate dehydrogenase. sn-Glycerol 3-phosphate is transformed to a 1-acyl-sn-glycerol 3-phosphate (lysophosphatidic acid). This can be achieved by an sn-glycerol-3-phosphate acyltransferase that interacts either with a long-chain acyl-CoA or with an acyl-[acp]. The 1-acyl-sn-glycerol 3-phosphate is transformed into a 1,2-diacyl-sn-glycerol 3-phosphate (phosphatidic acid) through a 1-acylglycerol-3-phosphate O-acyltransferase. This compound is then converted into a CPD-diacylglycerol through a CTP phosphatidate cytididyltransferase. CPD-diacylglycerol can be transformed either into an L-1-phosphatidylserine or an L-1-phosphatidylglycerol-phosphate through a phosphatidylserine synthase or a phosphatidylglycerophosphate synthase, respectively. The L-1-phosphatidylserine transforms into L-1-phosphatidylethanolamine through a phosphatidylserine decarboxylase. On the other hand, L-1-phosphatidylglycerol-phosphate gets transformed into an L-1-phosphatidyl-glycerol through a phosphatidylglycerophosphatase. These 2 products combine to produce a cardiolipin and an ethanolamine. The L-1 phosphatidyl-glycerol can also interact with cardiolipin synthase resulting in a glycerol and a cardiolipin.

## References
PMID 8041620, PMID 9278503, PMID 16738553, PMID 10074094, PMID 6251087, PMID 6997313, PMID 1557036, PMID 2995358, PMID 2002065, PMID 9205837, PMID 3042771, PMID 7610040, PMID 2846511, PMID 8940025, PMID 9097039, PMID 2846510, PMID 8905232

Pathway: Cardiolipin Biosynthesis CL(i-19:0/10:0/i-19:0/10:0) (SMP0672968)